One subsystem of KBase model GCF_000349845.1, a genome-scale metabolic model of Pseudomonas sp. ATCC 13867: 18 reactions and 29 genes.
The model file names no subsystems; reactions are grouped by the subsystem or pathway that their identifiers have in BiGG, VMH, KEGG or MetaCyc, so a group may be only a fragment of its pathway.

1. (S)-3-Hydroxyhexadecanoyl-CoA:NAD+ oxidoreductase, EC 1.1.1.211, 1.1.1.35
   NAD + (S)-3-Hydroxyhexadecanoyl-CoA <=> NADH + H+ + 3-Oxopalmitoyl-CoA  (cytosol)
   Genes: H681_RS10445 and H681_RS19855 and H681_RS16270 and H681_RS06610 and H681_RS11640 and H681_RS23495 and H681_RS25205 and H681_RS00460 and H681_RS00435

2. myristoyl-CoA:acetylCoA C-myristoyltransferase, EC 2.3.1.155, 2.3.1.16
   Acetyl-CoA + Myristoyl-CoA <=> CoA + 3-Oxopalmitoyl-CoA  (cytosol)
   Genes: H681_RS21500 and H681_RS10440 and H681_RS11645 and H681_RS19775 and H681_RS20150 and H681_RS13090 and H681_RS14760 and H681_RS19805 and H681_RS16265 and H681_RS08200

3. Hexanoyl-CoA:acetyl-CoA C-acyltransferase, EC 2.3.1.16
   Acetyl-CoA + Hexanoyl-CoA <=> CoA + 3-Oxooctanoyl-CoA  (cytosol)
   Genes: H681_RS21500 and H681_RS10440 and H681_RS19775 and H681_RS13090 and H681_RS11645 and H681_RS20150 and H681_RS14760 and H681_RS19805 and H681_RS16265 and H681_RS08200

4. (S)-Hydroxyoctanoyl-CoA:NAD+ oxidoreductase, EC 1.1.1.211, 1.1.1.35
   NAD + (S)-Hydroxyoctanoyl-CoA <=> NADH + H+ + 3-Oxooctanoyl-CoA  (cytosol)
   Genes: H681_RS10445 and H681_RS19855 and H681_RS16270 and H681_RS06610 and H681_RS11640 and H681_RS23495 and H681_RS25205 and H681_RS00460 and H681_RS00435

5. (S)-Hydroxydecanoyl-CoA hydro-lyase, EC 4.2.1.17, 4.2.1.74
   (S)-Hydroxydecanoyl-CoA <=> H2O + (2E)-Decenoyl-CoA  (cytosol)
   Genes: H681_RS19855 and H681_RS12285 and H681_RS16270 and H681_RS20390 and H681_RS23495 and H681_RS25055 and H681_RS00460 and H681_RS15665 and H681_RS19945 and H681_RS12340 and H681_RS12060

6. (S)-3-Hydroxydodecanoyl-CoA hydro-lyase, EC 4.2.1.17, 4.2.1.74
   (S)-3-Hydroxydodecanoyl-CoA <=> H2O + (2E)-Dodecenoyl-CoA  (cytosol)
   Genes: H681_RS19855 and H681_RS12285 and H681_RS16270 and H681_RS20390 and H681_RS23495 and H681_RS25055 and H681_RS00460 and H681_RS15665 and H681_RS19945 and H681_RS12340 and H681_RS12060

7. (S)-3-Hydroxytetradecanoyl-CoA:NAD+ oxidoreductase, EC 1.1.1.211, 1.1.1.35
   NAD + (S)-3-Hydroxytetradecanoyl-CoA <=> NADH + H+ + 3-Oxotetradecanoyl-CoA  (cytosol)
   Genes: H681_RS10445 and H681_RS19855 and H681_RS16270 and H681_RS06610 and H681_RS11640 and H681_RS23495 and H681_RS25205 and H681_RS00460 and H681_RS00435

8. Lauroyl-CoA:acetyl-CoA C-acyltransferase, EC 2.3.1.16
   Acetyl-CoA + Lauroyl-CoA <=> CoA + 3-Oxotetradecanoyl-CoA  (cytosol)
   Genes: H681_RS21500 and H681_RS10440 and H681_RS11645 and H681_RS19775 and H681_RS20150 and H681_RS13090 and H681_RS14760 and H681_RS19805 and H681_RS16265 and H681_RS08200

9. (S)-3-Hydroxyhexadecanoyl-CoA hydro-lyase, EC 4.2.1.17, 4.2.1.74
   (S)-3-Hydroxyhexadecanoyl-CoA <=> H2O + (2E)-Hexadecenoyl-CoA  (cytosol)
   Genes: H681_RS19855 and H681_RS12285 and H681_RS16270 and H681_RS20390 and H681_RS23495 and H681_RS25055 and H681_RS00460 and H681_RS15665 and H681_RS19945 and H681_RS12340 and H681_RS12060

10. (S)-Hydroxydecanoyl-CoA:NAD+ oxidoreductase, EC 1.1.1.211, 1.1.1.35
   NAD + (S)-Hydroxydecanoyl-CoA <=> NADH + H+ + 3-Oxodecanoyl-CoA  (cytosol)
   Genes: H681_RS10445 and H681_RS19855 and H681_RS16270 and H681_RS06610 and H681_RS11640 and H681_RS23495 and H681_RS25205 and H681_RS00460 and H681_RS00435

11. Octanoyl-CoA:acetyl-CoA C-acyltransferase, EC 2.3.1.16
   Acetyl-CoA + Octanoyl-CoA <=> CoA + 3-Oxodecanoyl-CoA  (cytosol)
   Genes: H681_RS21500 and H681_RS10440 and H681_RS19775 and H681_RS11645 and H681_RS20150 and H681_RS13090 and H681_RS14760 and H681_RS19805 and H681_RS16265 and H681_RS08200

12. (S)-Hydroxyoctanoyl-CoA hydro-lyase, EC 4.2.1.17, 4.2.1.74
   (S)-Hydroxyoctanoyl-CoA <=> H2O + (2E)-Octenoyl-CoA  (cytosol)
   Genes: H681_RS19855 and H681_RS12285 and H681_RS16270 and H681_RS20390 and H681_RS23495 and H681_RS25055 and H681_RS00460 and H681_RS15665 and H681_RS19945 and H681_RS12340 and H681_RS12060

13. Decanoyl-CoA:acetyl-CoA C-acyltransferase, EC 2.3.1.16
   Acetyl-CoA + Decanoyl-CoA <=> CoA + 3-Oxododecanoyl-CoA  (cytosol)
   Genes: H681_RS21500 and H681_RS10440 and H681_RS19775 and H681_RS11645 and H681_RS20150 and H681_RS13090 and H681_RS14760 and H681_RS19805 and H681_RS16265 and H681_RS08200

14. (S)-3-Hydroxydodecanoyl-CoA:NAD+ oxidoreductase, EC 1.1.1.211, 1.1.1.35
   NAD + (S)-3-Hydroxydodecanoyl-CoA <=> NADH + H+ + 3-Oxododecanoyl-CoA  (cytosol)
   Genes: H681_RS10445 and H681_RS19855 and H681_RS16270 and H681_RS06610 and H681_RS11640 and H681_RS25205 and H681_RS23495 and H681_RS00460 and H681_RS00435

15. (S)-Hydroxyhexanoyl-CoA:NAD+ oxidoreductase, EC 1.1.1.211, 1.1.1.35
   NAD + (S)-Hydroxyhexanoyl-CoA <=> NADH + H+ + 3-Oxohexanoyl-CoA  (cytosol)
   Genes: H681_RS10445 and H681_RS19855 and H681_RS16270 and H681_RS06610 and H681_RS11640 and H681_RS23495 and H681_RS25205 and H681_RS00460 and H681_RS00435

16. butanoyl-CoA:acetyl-CoA C-butanoyltransferase, EC 2.3.1.16, 2.3.1.9
   Acetyl-CoA + Butyryl-CoA <=> CoA + 3-Oxohexanoyl-CoA  (cytosol)
   Genes: (H681_RS21500 and H681_RS10440 and H681_RS11645 and H681_RS13090 and H681_RS20150 and H681_RS19775 and H681_RS14760 and H681_RS19805 and H681_RS16265 and H681_RS08200) or (H681_RS16265 and H681_RS21500 and H681_RS10440 and H681_RS11645 and H681_RS13090 and H681_RS20150 and H681_RS03490 and H681_RS19805 and H681_RS07035 and H681_RS12370 and H681_RS08200)

17. (S)-3-Hydroxytetradecanoyl-CoA hydro-lyase, EC 4.2.1.17, 4.2.1.74
   (S)-3-Hydroxytetradecanoyl-CoA <=> H2O + (2E)-Tetradecenoyl-CoA  (cytosol)
   Genes: H681_RS19855 and H681_RS12285 and H681_RS16270 and H681_RS20390 and H681_RS23495 and H681_RS25055 and H681_RS00460 and H681_RS15665 and H681_RS19945 and H681_RS12340 and H681_RS12060

18. (S)-Hydroxyhexanoyl-CoA hydro-lyase, EC 4.2.1.-, 4.2.1.17, 4.2.1.74
   (S)-Hydroxyhexanoyl-CoA => H2O + (2E)-Hexenoyl-CoA  (cytosol)

Subsystem: Fatty acid elongation